Exchange/demand reaction in Streptococcus pneumoniae GA58581
Subsystem of AGORA2 Streptococcus pneumoniae GA58581, a genome-scale metabolic model of Streptococcus pneumoniae GA58581, version 2.01. It holds 156 reactions and 109 genes.

1. Demand for ATP, Cytosolic
   ATP + Water => ADP + proton + hydrogenphosphate  (cytosol)
   MetaNetX MNXR892

2. DNA replication
   => DNA replication  (cytosol)
   Genes: CN59_RS13480 and unknown gene and CN59_RS10010 and CN59_RS09345 and CN59_RS05660 and CN59_RS10015 and CN59_RS07135 and CN59_RS13875 and CN59_RS11295 and CN59_RS11290 and CN59_RS13885 and unknown gene and CN59_RS08415 and CN59_RS06300 and CN59_RS05475 and CN59_RS06095 and CN59_RS13685 and CN59_RS06935 and CN59_RS13955 and CN59_RS05550 and CN59_RS05685 and CN59_RS06220 and CN59_RS09215

3. Protein biosynthesis
   => Protein biosynthesis  (cytosol)
   Genes: CN59_RS11500 and CN59_RS11900 and CN59_RS04205 and CN59_RS05625 and CN59_RS04585 and CN59_RS07510 and CN59_RS04290 and CN59_RS05190 and CN59_RS04220 and CN59_RS10730 and CN59_RS05160 and CN59_RS04190 and CN59_RS04300 and CN59_RS04165 and CN59_RS04255 and CN59_RS08100 and unknown gene and CN59_RS04240 and CN59_RS05055 and CN59_RS08960 and CN59_RS08795 and CN59_RS04180 and CN59_RS04590 and CN59_RS11835 and CN59_RS07470 and CN59_RS04185 and CN59_RS07440 and CN59_RS04230 and CN59_RS11245 and CN59_RS04175 and CN59_RS04215 and CN59_RS08410 and CN59_RS08815 and CN59_RS04200 and CN59_RS04245 and CN59_RS05635 and CN59_RS04260 and CN59_RS11445 and CN59_RS12645 and CN59_RS06800 and CN59_RS13235 and CN59_RS05275 and CN59_RS12020 and CN59_RS06795 and CN59_RS12575 and CN59_RS07780 and (CN59_RS06735 or CN59_RS11830 or CN59_RS10835) and CN59_RS13795 and CN59_RS04250 and CN59_RS11375 and CN59_RS07645 and CN59_RS13590 and CN59_RS04395 and CN59_RS12120 and CN59_RS03570 and CN59_RS04470 and CN59_RS04285 and CN59_RS05170 and CN59_RS04235 and CN59_RS04465 and CN59_RS08420 and CN59_RS09340 and CN59_RS05165 and CN59_RS11940 and CN59_RS12655 and CN59_RS07505 and CN59_RS04210 and CN59_RS13520 and unknown gene and CN59_RS04225 and CN59_RS12700 and CN59_RS12875 and CN59_RS08105 and CN59_RS04195 and CN59_RS04280 and CN59_RS04160 and CN59_RS04170

4. RNA transcription
   => RNA transcription  (cytosol)
   Genes: CN59_RS10570 and CN59_RS06125 and CN59_RS10575 and CN59_RS11000 and CN59_RS05480 and CN59_RS04295 and unknown gene and CN59_RS12500 and CN59_RS06130 and CN59_RS08495 and CN59_RS13540 and CN59_RS06225 and unknown gene

Boundary reactions, cytosol, leaves the system: 5-deoxyribose; 5-Methylthio-D-ribose; Hydroquinone; Sodium; L-homocysteine; Ubiquinol-8; teichuronic acid (GlcA + GalNac, 45 repeating unit).

Boundary reactions, cytosol, both ways: 4,5-dihydroxy-2,3-pentanedione; Produced biomass; Peptidoglycan polymer (n-1 subunits).

Boundary reactions, extracellular space, both ways: meso-2,6-Diaminoheptanedioate; 4-Aminobenzoate; 4-Amino-5-hydroxymethyl-2-methylpyrimidine; 7-Aminoclonazepam; Tyr-194 of apo-glycogenin protein (primer for glycogen synthesis); Acetate; Acetaldehyde; N-acetyl-D-glucosamine; N-acetylneuraminate; Adenine; Adenosylcobalamin; L-alanine; L-alanyl-L-aspartate; L-alanyl-L-glutamine; L-alanyl-L-glutamate; L-alanylglycine; L-alanyl-L-histidine; L-alanyl-L-leucine; L-alanyl-L-threonine; 7-Amino Nitrozepam; L-arabinose; Arbutin; L-arginine; L-asparagine; L-aspartate; Biotin; calcium(2+); Cadmium; cellobiose; L-cysteinylglycine; Chloramphenicol; Chloride; Carbon dioxide; Co2+; Cu2+; L-cysteine; Clonazepam; Gemcitabine; 2,2-Difluorodeoxyuridine; Ethanol; formaldehyde; Fe2+; Fe3+; Folate; Formate; D-Fructose; D-Galactose; galactitol; D-Glucosamine; D-glucose; D-glucuronate; L-glutamine; L-glutamate; Glycine; Glycyl-L-asparagine; Glycyl-L-aspartate; glycine betaine; Glycerol; Gly-Cys; Glycyl-L-glutamine; Glycyl-L-glutamate; glycogen, structure 2 (glycogenin-1,6-{7[1,4-Glc], 4[1,4-Glc]}); glycogen, structure 4 (glycogenin-1,6-{2[1,4-Glc], [1,4-Glc]}); glycogen, structure 5 (glycogenin-2[1,4-Glc]); Glycylleucine; Glycyl-L-methionine; Glycylphenylalanine; Glycylproline; Glycyl-L-tyrosine; proton; Water; Hydrogen sulfide; hyaluronan; hyaluronan degradation product 1; hyaluronan biosynthesis, precursor 1; Hg2+; L-histidine; L-isoleucine; Chicory inulin; potassium; Kestose (2 fru, 1 glc inulin-type fructo-oligosaccharide); Kestopentaose (4 fru, 1 glc inulin-type fructo-oligosaccharide); Kestotetraose (3 fru, 1 glc inulin-type fructo-oligosaccharide); L-lactate; Lactulose; Lactose; L-leucine; Maltose; Maltohexaose; maltotriose; D-Mannose; mannotriose (beta-1,4); D-Methionine; L-methionine; L-methionyl-L-alanine; L-methionine-R-sulfoxide; L-Methionine Sulfoxide; magnesium; Mn2+; D-Mannitol; Menaquinone 7; Sodium; Nicotinate; Nicotinamide; Nitrosochloramphenicol; Ammonium; NMN; Nitrate; Nitrazepam, Benzalin, Neozepam; O2; Ornithine; Lead; L-phenylalanine; Protoheme; hydrogenphosphate; (R)-Pantothenate; L-proline; Putrescine; Pyridoxine; Ubiquinone-8; Raffinose; Riboflavin; Salicin; D-glucitol; sulfate; Spermidine; Stachyose; Succinate; Sucrose; Thiamin; L-threonine; trimethylamine; Trimethylamine N-oxide; Trehalose; L-tryptophan; L-tyrosine; uracil; Urea; L-valine; Xanthine; aldehydo-D-xylose; Zinc.

Genes: CN59_RS13480, CN59_RS10010, CN59_RS09345, CN59_RS05660, CN59_RS10015, CN59_RS07135, CN59_RS13875, CN59_RS11295, CN59_RS11290, CN59_RS13885, CN59_RS08415, CN59_RS06300, CN59_RS05475, CN59_RS06095, CN59_RS13685, CN59_RS06935, CN59_RS13955, CN59_RS05550, CN59_RS05685, CN59_RS06220, CN59_RS09215, CN59_RS11500, CN59_RS11900, CN59_RS04205, CN59_RS05625, CN59_RS04585, CN59_RS07510, CN59_RS04290, CN59_RS05190, CN59_RS04220, CN59_RS10730, CN59_RS05160, CN59_RS04190, CN59_RS04300, CN59_RS04165, CN59_RS04255, CN59_RS08100, CN59_RS04240, CN59_RS05055, CN59_RS08960, CN59_RS08795, CN59_RS04180, CN59_RS04590, CN59_RS11835, CN59_RS07470, CN59_RS04185, CN59_RS07440, CN59_RS04230, CN59_RS11245, CN59_RS04175, CN59_RS04215, CN59_RS08410, CN59_RS08815, CN59_RS04200, CN59_RS04245, CN59_RS05635, CN59_RS04260, CN59_RS11445, CN59_RS12645, CN59_RS06800, CN59_RS13235, CN59_RS05275, CN59_RS12020, CN59_RS06795, CN59_RS12575, CN59_RS07780, CN59_RS06735, CN59_RS11830, CN59_RS10835, CN59_RS13795, CN59_RS04250, CN59_RS11375, CN59_RS07645, CN59_RS13590, CN59_RS04395, CN59_RS12120, CN59_RS03570, CN59_RS04470, CN59_RS04285, CN59_RS05170, CN59_RS04235, CN59_RS04465, CN59_RS08420, CN59_RS09340, CN59_RS05165, CN59_RS11940, CN59_RS12655, CN59_RS07505, CN59_RS04210, CN59_RS13520, CN59_RS04225, CN59_RS12700, CN59_RS12875, CN59_RS08105, CN59_RS04195, CN59_RS04280, CN59_RS04160, CN59_RS04170, CN59_RS10570, CN59_RS06125, CN59_RS10575, CN59_RS11000, CN59_RS05480, CN59_RS04295, CN59_RS12500, CN59_RS06130, CN59_RS08495, CN59_RS13540, CN59_RS06225